Glycerolipid metabolism in Rickettsia australis (strain Cutlack)
Subsystem of Path2Models BMID000000141322, a genome-scale metabolic model of Rickettsia australis (strain Cutlack). It holds 1 reaction and 1 gene.
The model assigns no subsystems; reactions are grouped by the KEGG pathway of their KEGG reaction, so a group may be only a fragment of its pathway. Arrows are two-way because the pipeline did not curate directions.

1. acyl-CoA:1-acyl-sn-glycerol-3-phosphate 2-O-acyltransferase, EC 2.3.1.51
   a 1,2-diacylglycerol-3-phosphate + CoA ⇌ 1-acyl-sn-glycerol 3-phosphate + acyl-CoA  (intracellular)
   Genes: MC5_04105
   KEGG R02241